Generated by homology with MetaCyc database (JunGeng/Microbiota-D3): TCA cycle V (2-oxoglutarate:ferredoxin oxidoreductase)
Organism: Eubacterium limosum
5 reactions and 7 genes.

- (S)-malate ⇌ fumarate + H2O in the system. fumarase;fumarate hydratase;fumarase C;fumarase A;fumarase B (EC 4.2.1.2), encoded by B2M23_RS15620.
- acetyl-CoA + oxaloacetate + H2O → citrate + coenzyme A + H+ in the system. citrate synthase (EC 2.3.3.16, 2.3.3.1), encoded by B2M23_RS17955.
- citrate ⇌ cis-aconitate + H2O in the system. citrate hydro-lyase;citrate dehydratase;citrate hydro-lyase (cis-aconitate-forming);aconitase;aconitate hydratase;Cytoplasmic aconitate hydratase, encoded by B2M23_RS07185.
- cis-aconitate + H2O ⇌ D-threo-isocitrate in the system. D-threo-isocitrate hydro-lyase (cis-aconitate-forming);aconitate hydratase;aconitase, encoded by B2M23_RS07185.
- 2-oxoglutarate + coenzyme A + 2 Oxidized-ferredoxins ⇌ CO2 + H+ + 2 Reduced-ferredoxins + succinyl-CoA in the system. 2-oxoglutarate synthase;2-oxoglutarate:acceptor oxidoreductase;2-oxoglutarate:ferredoxin oxidoreductase (EC 1.2.7.3), encoded by B2M23_RS11670 or B2M23_RS11665 or B2M23_RS09100 or B2M23_RS09095.